Pathway: 2-Oxocarboxylic acid metabolism - Flavobacterium bizetiae
KEGG pathway fbi01210
Organism: Flavobacterium bizetiae (Prokaryotes > Bacteria > Bacteroidota > Flavobacterium)
Derived from the reference map by orthology, which does not show that the pathway is active here.
Class: Pathway map

## Valine/isoleucine biosynthesis, pyruvate => valine / 2-oxobutanoate => isoleucine (module M00019, complete in this genome)
Step 1: Pyruvate => (S)-2-Acetolactate. (S)-2-Acetolactate + CO2 <=> 2 Pyruvate (R00226, EC 2.2.1.6). Catalysed by acetolactate synthase I/II/III large subunit: ilvB (L0669_16535); acetolactate synthase I/III small subunit: ilvN (L0669_16540).
Step 2: (S)-2-Acetolactate <=> 3-Hydroxy-3-methyl-2-oxobutanoic acid (R05071, EC 1.1.1.86). Catalysed by ketol-acid reductoisomerase: ilvC (L0669_16545).
Step 3: 3-Hydroxy-3-methyl-2-oxobutanoic acid => (R)-2,3-Dihydroxy-3-methylbutanoate. (R)-2,3-Dihydroxy-3-methylbutanoate + NADP+ <=> 3-Hydroxy-3-methyl-2-oxobutanoic acid + NADPH + H+ (R04440, EC 1.1.1.86). Catalysed by ketol-acid reductoisomerase: ilvC.
- Alternative to steps 2-3: (S)-2-Acetolactate => (R)-2,3-Dihydroxy-3-methylbutanoate. (R)-2,3-Dihydroxy-3-methylbutanoate + NADP+ <=> (S)-2-Acetolactate + NADPH + H+ (R04439, EC 1.1.1.86). Catalysed by ketol-acid reductoisomerase: ilvC.
Step 4: (R)-2,3-Dihydroxy-3-methylbutanoate => 3-Methyl-2-oxobutanoic acid. (R)-2,3-Dihydroxy-3-methylbutanoate <=> 3-Methyl-2-oxobutanoic acid + H2O (R04441, EC 4.2.1.9). Catalysed by dihydroxy-acid dehydratase: ilvD (L0669_16530).
Step 5: 3-Methyl-2-oxobutanoic acid <=> L-Valine. L-Valine + 2-Oxoglutarate <=> 3-Methyl-2-oxobutanoic acid + L-Glutamate (R01214, EC 2.6.1.42). Catalysed by branched-chain amino acid aminotransferase: L0669_00810, L0669_21730.
Step 6: New starting compound: 2-Oxobutanoate => (S)-2-Aceto-2-hydroxybutanoate. Pyruvate + 2-Oxobutanoate <=> (S)-2-Aceto-2-hydroxybutanoate + CO2 (R08648, EC 2.2.1.6). Catalysed by acetolactate synthase I/II/III large subunit: ilvB; acetolactate synthase I/III small subunit: ilvN.
Step 7: (S)-2-Aceto-2-hydroxybutanoate <=> (R)-3-Hydroxy-3-methyl-2-oxopentanoate (R05069, EC 1.1.1.86). Catalysed by ketol-acid reductoisomerase: ilvC.
Step 8: (R)-3-Hydroxy-3-methyl-2-oxopentanoate => (R)-2,3-Dihydroxy-3-methylpentanoate. (R)-2,3-Dihydroxy-3-methylpentanoate + NADP+ <=> (R)-3-Hydroxy-3-methyl-2-oxopentanoate + NADPH + H+ (R05068, EC 1.1.1.86). Catalysed by ketol-acid reductoisomerase: ilvC.
Step 9: (R)-2,3-Dihydroxy-3-methylpentanoate => (S)-3-Methyl-2-oxopentanoic acid. (R)-2,3-Dihydroxy-3-methylpentanoate <=> (S)-3-Methyl-2-oxopentanoic acid + H2O (R05070, EC 4.2.1.9). Catalysed by dihydroxy-acid dehydratase: ilvD.
Step 10: (S)-3-Methyl-2-oxopentanoic acid <=> L-Isoleucine. L-Isoleucine + 2-Oxoglutarate <=> (S)-3-Methyl-2-oxopentanoic acid + L-Glutamate (R02199, EC 2.6.1.42). Catalysed by branched-chain amino acid aminotransferase: L0669_00810, L0669_21730.

## Citrate cycle, first carbon oxidation, oxaloacetate => 2-oxoglutarate (module M00010, complete in this genome)
Step 1: Oxaloacetate + Acetyl-CoA => Citrate. Citrate + CoA <=> Acetyl-CoA + H2O + Oxaloacetate (R00351, EC 2.3.3.1). Catalysed by citrate synthase: L0669_01845.
Step 2: Citrate => Isocitrate. Citrate <=> cis-Aconitate + H2O (R01325, EC 4.2.1.3). Catalysed by aconitate hydratase: L0669_10295; aconitate hydratase 2 / 2-methylisocitrate dehydratase: L0669_10290. Then: Isocitrate <=> cis-Aconitate + H2O (R01900, EC 4.2.1.3). Catalysed by aconitate hydratase: L0669_10295; aconitate hydratase 2 / 2-methylisocitrate dehydratase: L0669_10290. Alternatively: Citrate <=> Isocitrate (R01324, EC 4.2.1.3). Catalysed by aconitate hydratase: L0669_10295; aconitate hydratase 2 / 2-methylisocitrate dehydratase: L0669_10290.
Step 3: Isocitrate => 2-Oxoglutarate. Isocitrate + NADP+ <=> Oxalosuccinate + NADPH + H+ (R01899, EC 1.1.1.42). Catalysed by isocitrate dehydrogenase: L0669_11185. Then: Oxalosuccinate <=> 2-Oxoglutarate + CO2 (R00268, EC 1.1.1.42). Catalysed by isocitrate dehydrogenase: L0669_11185. Alternatively: Isocitrate + NADP+ <=> 2-Oxoglutarate + CO2 + NADPH + H+ (R00267, EC 1.1.1.42). Catalysed by isocitrate dehydrogenase: L0669_11185.

## Isoleucine biosynthesis, pyruvate => 2-oxobutanoate (module M00535, complete in this genome)
Step 1: Pyruvate => (R)-2-Methylmalate. Acetyl-CoA + Pyruvate + H2O <=> (R)-2-Methylmalate + CoA (R07399, EC 2.3.3.21). Catalysed by (R)-citramalate synthase: L0669_06685.
Step 2: (R)-2-Methylmalate => 2-Methylmaleate. (R)-2-Methylmalate <=> 2-Methylmaleate + H2O (R03896, EC 4.2.1.35). Catalysed by 3-isopropylmalate/(R)-2-methylmalate dehydratase large subunit: leuC (L0669_06700); 3-isopropylmalate/(R)-2-methylmalate dehydratase small subunit: leuD (L0669_06695).
Step 3: 2-Methylmaleate => D-erythro-3-Methylmalate. 2-Methylmaleate + H2O <=> D-erythro-3-Methylmalate (R03898, EC 4.2.1.35). Catalysed by 3-isopropylmalate/(R)-2-methylmalate dehydratase large subunit: leuC; 3-isopropylmalate/(R)-2-methylmalate dehydratase small subunit: leuD.
Step 4: D-erythro-3-Methylmalate => 2-Oxobutanoate. 2-Oxobutanoate + CO2 + NADH + H+ <=> D-erythro-3-Methylmalate + NAD+ (R00994, EC 1.1.1.85). Catalysed by 3-isopropylmalate dehydrogenase: leuB (L0669_06680), leuB (L0669_16525).

## Leucine biosynthesis, 2-oxoisovalerate => 2-oxoisocaproate (module M00432, complete in this genome)
Step 1: 3-Methyl-2-oxobutanoic acid + Acetyl-CoA => alpha-Isopropylmalate. alpha-Isopropylmalate + CoA <=> Acetyl-CoA + 3-Methyl-2-oxobutanoic acid + H2O (R01213, EC 2.3.3.13). Catalysed by 2-isopropylmalate synthase: L0669_16520.
Step 2: alpha-Isopropylmalate => (2R,3S)-3-Isopropylmalate. alpha-Isopropylmalate <=> 2-Isopropylmaleate + H2O (R03968, EC 4.2.1.33). Catalysed by 3-isopropylmalate/(R)-2-methylmalate dehydratase large subunit: leuC; 3-isopropylmalate/(R)-2-methylmalate dehydratase small subunit: leuD. Then: (2R,3S)-3-Isopropylmalate <=> 2-Isopropylmaleate + H2O (R04001, EC 4.2.1.33). Catalysed by 3-isopropylmalate/(R)-2-methylmalate dehydratase large subunit: leuC; 3-isopropylmalate/(R)-2-methylmalate dehydratase small subunit: leuD.
Step 3: (2R,3S)-3-Isopropylmalate => 4-Methyl-2-oxopentanoate. (2R,3S)-3-Isopropylmalate + NAD+ <=> (2S)-2-Isopropyl-3-oxosuccinate + NADH + H+ (R04426, EC 1.1.1.85). Catalysed by 3-isopropylmalate dehydrogenase: leuB. Then: 4-Methyl-2-oxopentanoate + CO2 <=> (2S)-2-Isopropyl-3-oxosuccinate (R01652). Non-enzymatic.

## Ornithine biosynthesis, glutamate => ornithine (module M00028, partly present)
Step 1: L-Glutamate => N-Acetyl-L-glutamate. Reaction R00259. No gene is listed for this step.
Step 2: N-Acetyl-L-glutamate => N-Acetyl-L-glutamate 5-phosphate. ATP + N-Acetyl-L-glutamate <=> ADP + N-Acetyl-L-glutamate 5-phosphate (R02649, EC 2.7.2.8). Catalysed by acetylglutamate kinase: argB (L0669_14215).
Step 3: N-Acetyl-L-glutamate 5-phosphate => N-Acetyl-L-glutamate 5-semialdehyde. N-Acetyl-L-glutamate 5-semialdehyde + Orthophosphate + NADP+ <=> N-Acetyl-L-glutamate 5-phosphate + NADPH + H+ (R03443, EC 1.2.1.38). Catalysed by N-acetyl-gamma-glutamyl-phosphate reductase: argC (L0669_14190).
Step 4: N-Acetyl-L-glutamate 5-semialdehyde => N-Acetylornithine. N-Acetylornithine + 2-Oxoglutarate <=> N-Acetyl-L-glutamate 5-semialdehyde + L-Glutamate (R02283, EC 2.6.1.11). Catalysed by acetylornithine/N-succinyldiaminopimelate aminotransferase: L0669_13480, L0669_14195.
Step 5: N-Acetylornithine => L-Ornithine. N-Acetylornithine + H2O <=> Acetate + L-Ornithine (R00669, EC 3.5.1.16). Catalysed by acetylornithine deacetylase: L0669_14220.

## Further reactions
- L-Aspartate => 4-Phospho-L-aspartate. ATP + L-Aspartate <=> ADP + 4-Phospho-L-aspartate (R00480, EC 2.7.2.4). Catalysed by aspartate kinase: L0669_02795.
- 4-Phospho-L-aspartate => L-Aspartate 4-semialdehyde. L-Aspartate 4-semialdehyde + Orthophosphate + NADP+ <=> 4-Phospho-L-aspartate + NADPH + H+ (R02291, EC 1.2.1.11). Catalysed by aspartate-semialdehyde dehydrogenase: L0669_06775.
- Links 2-Oxoglutarate + L-Phenylalanine and L-Glutamate + Phenylpyruvate. L-Phenylalanine + 2-Oxoglutarate <=> Phenylpyruvate + L-Glutamate (R00694, EC 2.6.1.1). Catalysed by aspartate aminotransferase: L0669_09075, L0669_11625.
- Links 2-Oxoglutarate + L-Tyrosine and L-Glutamate + 3-(4-Hydroxyphenyl)pyruvate. L-Tyrosine + 2-Oxoglutarate <=> 3-(4-Hydroxyphenyl)pyruvate + L-Glutamate (R00734, EC 2.6.1.1). Catalysed by aspartate aminotransferase: L0669_09075, L0669_11625.
- 2-Oxoglutarate => Succinyl-CoA. 2-Oxoglutarate + CoA + NAD+ <=> Succinyl-CoA + CO2 + NADH + H+ (R08549, EC 1.2.1.105). Catalysed by 2-oxoglutarate dehydrogenase E1 component: L0669_06375; dihydrolipoyl dehydrogenase: lpdA (L0669_10855), lpdA (L0669_14425), lpdA (L0669_21135); 2-oxoglutarate dehydrogenase E2 component (dihydrolipoamide succinyltransferase): odhB (L0669_06370), L0669_23250.
- 2-Oxoadipate => Glutaryl-CoA. 2-Oxoadipate + CoA + NAD+ <=> Glutaryl-CoA + CO2 + NADH + H+ (R01933, EC 1.2.1.-). Catalysed by dihydrolipoyl dehydrogenase: lpdA; 2-oxoglutarate dehydrogenase E2 component (dihydrolipoamide succinyltransferase): odhB, L0669_23250.
- Pyruvate => Acetyl-CoA. Pyruvate + CoA + NAD+ <=> Acetyl-CoA + CO2 + NADH + H+ (R00209, EC 1.2.1.104). Catalysed by pyruvate dehydrogenase E1 component subunit alpha: pdhA (L0669_08025); pyruvate dehydrogenase E1 component subunit beta: L0669_07600; dihydrolipoyl dehydrogenase: lpdA; pyruvate dehydrogenase E2 component (dihydrolipoyllysine-residue acetyltransferase): L0669_08020.
- 3-Methyl-2-oxobutanoic acid => 2-Methylpropanoyl-CoA. 3-Methyl-2-oxobutanoic acid + CoA + NAD+ <=> 2-Methylpropanoyl-CoA + CO2 + NADH + H+ (R01210, EC 1.2.1.25). Catalysed by dihydrolipoyl dehydrogenase: lpdA; 2-oxoisovalerate dehydrogenase E1 component: L0669_16645.
- 2-Oxobutanoate <=> (S)-2-Aminobutanoate. (S)-2-Aminobutanoate + 2-Oxoglutarate <=> 2-Oxobutanoate + L-Glutamate (R10991, EC 2.6.1.42). Catalysed by branched-chain amino acid aminotransferase: L0669_00810, L0669_21730.
- (S)-3-Methyl-2-oxopentanoic acid => (S)-2-Methylbutanoyl-CoA. (S)-3-Methyl-2-oxopentanoic acid + CoA + NAD+ <=> (S)-2-Methylbutanoyl-CoA + CO2 + NADH + H+ (R03171, EC 1.2.1.25). Catalysed by dihydrolipoyl dehydrogenase: lpdA; 2-oxoisovalerate dehydrogenase E1 component: L0669_16645.
- Oxaloacetate <=> L-Aspartate. L-Aspartate + 2-Oxoglutarate <=> Oxaloacetate + L-Glutamate (R00355, EC 2.6.1.1). Catalysed by aspartate aminotransferase: L0669_09075, L0669_11625.
- alpha-Isopropylmalate => (2R,3S)-3-Isopropylmalate. (2R,3S)-3-Isopropylmalate <=> alpha-Isopropylmalate (R10170, EC 4.2.1.33). Catalysed by 3-isopropylmalate/(R)-2-methylmalate dehydratase large subunit: leuC; 3-isopropylmalate/(R)-2-methylmalate dehydratase small subunit: leuD.
- (2R,3S)-3-Isopropylmalate => 4-Methyl-2-oxopentanoate. (2R,3S)-3-Isopropylmalate + NAD+ <=> 4-Methyl-2-oxopentanoate + CO2 + NADH + H+ (R10052, EC 1.1.1.85). Catalysed by 3-isopropylmalate dehydrogenase: leuB.
- 4-Methyl-2-oxopentanoate <=> L-Leucine. L-Leucine + 2-Oxoglutarate <=> 4-Methyl-2-oxopentanoate + L-Glutamate (R01090, EC 2.6.1.42). Catalysed by branched-chain amino acid aminotransferase: L0669_00810, L0669_21730.
- 4-Methyl-2-oxopentanoate => 3-Methylbutanoyl-CoA. 4-Methyl-2-oxopentanoate + CoA + NAD+ <=> 3-Methylbutanoyl-CoA + CO2 + NADH + H+ (R01651, EC 1.2.1.25). Catalysed by dihydrolipoyl dehydrogenase: lpdA; 2-oxoisovalerate dehydrogenase E1 component: L0669_16645.
- 2-(2'-Methylthio)ethylmalic acid <=> 3-(2'-Methylthio)ethylmalic acid (R08620, EC 4.2.1.170). Catalysed by 3-isopropylmalate/(R)-2-methylmalate dehydratase large subunit: leuC.
- Links 2-Oxo-5-methylthiopentanoic acid and Homomethionine. 2-Oxo-5-methylthiopentanoic acid + L-Amino acid <=> Homomethionine + 2-Oxo acid (R08622, EC 2.6.1.-). Catalysed by branched-chain amino acid aminotransferase: L0669_00810, L0669_21730.
- 2-(3'-Methylthio)propylmalic acid <=> 3-(3'-Methylthio)propylmalic acid (R08624, EC 4.2.1.170). Catalysed by 3-isopropylmalate/(R)-2-methylmalate dehydratase large subunit: leuC.
- Links 2-Oxo-6-methylthiohexanoic acid and Dihomomethionine. 2-Oxo-6-methylthiohexanoic acid + L-Amino acid <=> Dihomomethionine + 2-Oxo acid (R08626, EC 2.6.1.-). Catalysed by branched-chain amino acid aminotransferase: L0669_00810, L0669_21730.
- 2-(4'-Methylthio)butylmalic acid <=> 3-(4'-Methylthio)butylmalic acid (R08628, EC 4.2.1.170). Catalysed by 3-isopropylmalate/(R)-2-methylmalate dehydratase large subunit: leuC.
- 2-(5'-Methylthio)pentylmalic acid <=> 3-(5'-Methylthio)pentylmalic acid (R08634, EC 4.2.1.170). Catalysed by 3-isopropylmalate/(R)-2-methylmalate dehydratase large subunit: leuC.
- 2-(6'-Methylthio)hexylmalic acid <=> 3-(6'-Methylthio)hexylmalic acid (R08641, EC 4.2.1.170). Catalysed by 3-isopropylmalate/(R)-2-methylmalate dehydratase large subunit: leuC.
- 2-(7'-Methylthio)heptylmalic acid <=> 3-(7'-Methylthio)heptylmalic acid (R08645, EC 4.2.1.170). Catalysed by 3-isopropylmalate/(R)-2-methylmalate dehydratase large subunit: leuC.

## Modules complete in this genome
- Valine/isoleucine biosynthesis, pyruvate => valine / 2-oxobutanoate => isoleucine (M00019)
- Citrate cycle, first carbon oxidation, oxaloacetate => 2-oxoglutarate (M00010)
- Citrate cycle, second carbon oxidation, 2-oxoglutarate => oxaloacetate (M00011)
- Isoleucine biosynthesis, pyruvate => 2-oxobutanoate (M00535)
- Leucine biosynthesis, 2-oxoisovalerate => 2-oxoisocaproate (M00432)
- Pyruvate oxidation, pyruvate => acetyl-CoA (M00307)
